Metabolic pathways - Shewanella sp. FDAARGOS_354 (part 6 of 8)
KEGG pathway shf01100
Organism: Shewanella sp. FDAARGOS_354 (Prokaryotes > Bacteria > other Gammaproteobacteria > Shewanella)
Derived from the reference map by orthology, which does not show that the pathway is active here.

Further reactions:
sn-Glycerol 3-phosphate <=> 1-Acyl-sn-glycerol 3-phosphate. sn-Glycerol 3-phosphate + Acyl-CoA <=> 1-Acyl-sn-glycerol 3-phosphate + CoA (R00851, EC 2.3.1.15). Catalysed by glycerol-3-phosphate O-acyltransferase: CEQ32_15215.
1-Acyl-sn-glycerol 3-phosphate <=> Phosphatidate. Phosphatidate + CoA <=> 1-Acyl-sn-glycerol 3-phosphate + Acyl-CoA (R02241, EC 2.3.1.51). Catalysed by 1-acyl-sn-glycerol-3-phosphate acyltransferase: CEQ32_13270.
(S)-1-Pyrroline-5-carboxylate <=> L-Proline. L-Proline + NAD+ <=> (S)-1-Pyrroline-5-carboxylate + NADH + H+ (R01248, EC 1.5.1.2). Catalysed by pyrroline-5-carboxylate reductase: CEQ32_22330.
3-(Methylthio)propanoyl-CoA <=> 3-(Methylthio)acryloyl-CoA. 3-(Methylthio)propanoyl-CoA + Acceptor <=> 3-(Methylthio)acryloyl-CoA + Reduced acceptor (R11130, EC 1.3.99.41). Catalysed by 3-(methylsulfanyl)propanoyl-CoA dehydrogenase: CEQ32_02595, CEQ32_04830.
Prephenate <=> 3-(4-Hydroxyphenyl)pyruvate. Prephenate + NAD+ <=> 3-(4-Hydroxyphenyl)pyruvate + CO2 + NADH + H+ (R01728, EC 1.3.1.12). Catalysed by chorismate mutase / prephenate dehydrogenase: tyrA.
Prephenate <=> L-Arogenate. Oxaloacetate + L-Arogenate <=> L-Aspartate + Prephenate (R01731, EC 2.6.1.57). Catalysed by aromatic-amino-acid transaminase: CEQ32_04355.
alpha-D-Glucose 6-phosphate <=> D-Glucose 1-phosphate. D-Glucose 1-phosphate <=> alpha-D-Glucose 6-phosphate (R00959, EC 5.4.2.2). Catalysed by phosphoglucomutase: CEQ32_04285.
L-Arogenate <=> L-Phenylalanine. L-Arogenate <=> L-Phenylalanine + H2O + CO2 (R00691, EC 4.2.1.51). Catalysed by chorismate mutase / prephenate dehydratase: CEQ32_09120.
L-Ornithine <=> Putrescine. L-Ornithine <=> Putrescine + CO2 (R00670, EC 4.1.1.17). Catalysed by ornithine decarboxylase: speF (CEQ32_14485), CEQ32_19070.
Thiosulfate <=> Tetrathionate. 2 Thiosulfate + 2 Ferricytochrome c <=> Tetrathionate + 2 Ferrocytochrome c (R00029, EC 1.8.2.2). Catalysed by thiosulfate dehydrogenase: CEQ32_19440.
Hexadecanoic acid <=> Palmitoyl-CoA. ATP + Hexadecanoic acid + CoA <=> AMP + Palmitoyl-CoA + Diphosphate (R01280, EC 6.2.1.3). Catalysed by long-chain-fatty-acid---CoA ligase: CEQ32_03880, CEQ32_11175, CEQ32_14245, CEQ32_16650.
D-Ribose 5-phosphate <=> 5-Phospho-alpha-D-ribose 1-diphosphate. ATP + D-Ribose 5-phosphate <=> AMP + 5-Phospho-alpha-D-ribose 1-diphosphate (R01049, EC 2.7.6.1). Catalysed by ribose-phosphate pyrophosphokinase: CEQ32_06355, CEQ32_20270.
2-Oxoadipate <=> Glutaryl-CoA. 2-Oxoadipate + CoA + NAD+ <=> Glutaryl-CoA + CO2 + NADH + H+ (R01933, EC 1.2.1.-). Catalysed by dihydrolipoyl dehydrogenase: lpdA; 2-oxoglutarate dehydrogenase E2 component (dihydrolipoamide succinyltransferase): CEQ32_06615.
Cadaverine <=> N-Hydroxycadaverine. Cadaverine + FADH2 + Oxygen <=> N-Hydroxycadaverine + FAD + H2O (R13598, EC 1.14.13.-). Catalysed by putrescine/cadaverine/1,3-diaminopropane N-hydroxylase: CEQ32_01695.
Malonyl-[acyl-carrier protein] + Hexadecanoyl-[acp] <=> 3-Oxostearoyl-[acp]. Hexadecanoyl-[acp] + Malonyl-[acyl-carrier protein] <=> 3-Oxostearoyl-[acp] + Acyl-carrier protein + CO2 (R07762, EC 2.3.1.179, 2.3.1.41). Catalysed by 3-oxoacyl-[acyl-carrier-protein] synthase I: CEQ32_01470, CEQ32_18080; 3-oxoacyl-[acyl-carrier-protein] synthase II: fabF, CEQ32_18065.
3-Oxostearoyl-[acp] <=> (3R)-3-Hydroxyoctadecanoyl-[acyl-carrier protein]. 3-Oxostearoyl-[acp] + NADPH + H+ <=> (3R)-3-Hydroxyoctadecanoyl-[acyl-carrier protein] + NADP+ (R07763, EC 1.1.1.100). Catalysed by 3-oxoacyl-[acyl-carrier protein] reductase: fabG, CEQ32_07790, CEQ32_18070.
(3R)-3-Hydroxyoctadecanoyl-[acyl-carrier protein] <=> (2E)-Octadecenoyl-[acp]. (3R)-3-Hydroxyoctadecanoyl-[acyl-carrier protein] <=> (2E)-Octadecenoyl-[acp] + H2O (R07764, EC 2.3.1.-, 4.2.1.-). Catalysed by 3-hydroxyacyl-[acyl-carrier-protein] dehydratase: fabZ.
Retinol <=> Retinal. Retinol + NAD+ <=> Retinal + NADH + H+ (R02124, EC 1.1.1.1). Catalysed by S-(hydroxymethyl)glutathione dehydrogenase / alcohol dehydrogenase: CEQ32_03615.
CoA <=> Acyl-carrier protein. CoA + Apo-[acyl-carrier protein] <=> Adenosine 3',5'-bisphosphate + Acyl-carrier protein (R01625, EC 2.7.8.7, 2.7.8.-). Catalysed by holo-[acyl-carrier protein] synthase: CEQ32_09205; 4'-phosphopantetheinyl transferase: CEQ32_08175.
Acyl-carrier protein <=> Pantetheine 4'-phosphate. Acyl-carrier protein + H2O <=> Pantetheine 4'-phosphate + Apo-[acyl-carrier protein] (R01623, EC 3.1.4.14). Catalysed by acyl carrier protein phosphodiesterase: CEQ32_01240.
Pantetheine 4'-phosphate <=> Dephospho-CoA. Dephospho-CoA + H2O <=> Pantetheine 4'-phosphate + AMP (R03036, EC 3.6.1.9). Catalysed by nucleoside triphosphate diphosphatase: CEQ32_21860.
Acetoacetyl-CoA <=> Acetoacetate. Succinyl-CoA + Acetoacetate <=> Succinate + Acetoacetyl-CoA (R00410, EC 2.8.3.5). Catalysed by 3-oxoacid CoA-transferase subunit A: CEQ32_06795; 3-oxoacid CoA-transferase subunit B: CEQ32_06800.
(S)-3-Hydroxybutanoyl-CoA <=> (R)-3-Hydroxybutanoyl-CoA (R03276, EC 5.1.2.3). Catalysed by 3-hydroxyacyl-CoA dehydrogenase / enoyl-CoA hydratase / 3-hydroxybutyryl-CoA epimerase: fadJ; 3-hydroxyacyl-CoA dehydrogenase / enoyl-CoA hydratase / 3-hydroxybutyryl-CoA epimerase / enoyl-CoA isomerase: fadB.
Crotonoyl-CoA <=> Butanoyl-CoA. Butanoyl-CoA + NAD+ <=> Crotonoyl-CoA + NADH + H+ (R01171, EC 1.3.1.44). Catalysed by enoyl-[acyl-carrier protein] reductase / trans-2-enoyl-CoA reductase (NAD+): CEQ32_07240.
3-Oxopropanoate <=> beta-Alanine. L-Alanine + 3-Oxopropanoate <=> Pyruvate + beta-Alanine (R00907, EC 2.6.1.18). Catalysed by beta-alanine--pyruvate transaminase: CEQ32_21665.
3-Oxopropanoate <=> beta-Alanine. beta-Alanine + 2-Oxoglutarate <=> 3-Oxopropanoate + L-Glutamate (R00908, EC 2.6.1.19). Catalysed by 4-aminobutyrate aminotransferase / (S)-3-amino-2-methylpropionate transaminase / 5-aminovalerate transaminase: CEQ32_09560.
Propanoyl-CoA <=> Propanoyl phosphate. Propanoyl-CoA + Orthophosphate <=> Propanoyl phosphate + CoA (R00921, EC 2.3.1.8). Catalysed by phosphate acetyltransferase: CEQ32_01890.
Propanoyl-CoA <=> 2-Methylacetoacetyl-CoA. Propanoyl-CoA + Acetyl-CoA <=> CoA + 2-Methylacetoacetyl-CoA (R00927, EC 2.3.1.16). Catalysed by acetyl-CoA acyltransferase: fadI, CEQ32_16325.
Propanoyl-CoA <=> Enzyme N6-(S-propyldihydrolipoyl)lysine. Propanoyl-CoA + Enzyme N6-(dihydrolipoyl)lysine <=> CoA + Enzyme N6-(S-propyldihydrolipoyl)lysine (R10998, EC 2.3.1.168). Catalysed by 2-oxoisovalerate dehydrogenase E2 component (dihydrolipoyl transacylase): CEQ32_04310.
2,5-Dichloro-4-oxohex-2-enedioate <=> 2,5-Dichloro-carboxymethylenebut-2-en-4-olide. 2,5-Dichloro-carboxymethylenebut-2-en-4-olide + H2O <=> 2,5-Dichloro-4-oxohex-2-enedioate (R06835, EC 3.1.1.45). Catalysed by carboxymethylenebutenolidase: CEQ32_11505, CEQ32_11630.
Succinate <=> Fumarate. Succinate + 2 Ferricytochrome c <=> Fumarate + 2 Ferrocytochrome c (R13137, EC 1.3.2.4). Catalysed by fumarate reductase (cytochrome): CEQ32_11620.
L-Glutamate <=> L-Glutamine. L-Glutamine + H2O <=> L-Glutamate + Ammonia (R00256, EC 3.5.1.2, 6.3.5.5). Catalysed by glutaminase: CEQ32_22285; carbamoyl-phosphate synthase large subunit: carB; carbamoyl-phosphate synthase small subunit: CEQ32_10880.
L-Glutamate <=> D-Glutamate (R00260, EC 5.1.1.3). Catalysed by glutamate racemase: CEQ32_17130.
2-Oxoglutarate <=> L-Glutamate. 2 L-Glutamate + NADP+ <=> L-Glutamine + 2-Oxoglutarate + NADPH + H+ (R00114, EC 1.4.1.13). Catalysed by glutamate synthase (NADPH) large chain: CEQ32_09345; glutamate synthase (NADPH) small chain: CEQ32_09350.
L-Glutamate <=> (S)-1-Pyrroline-5-carboxylate. (S)-1-Pyrroline-5-carboxylate + NAD+ + 2 H2O <=> L-Glutamate + NADH + H+ (R00707, EC 1.2.1.88). Catalysed by RHH-type transcriptional regulator, proline utilization regulon repressor / proline dehydrogenase / delta 1-pyrroline-5-carboxylate dehydrogenase: CEQ32_20560.
2-Oxoglutarate <=> L-Glutamate. L-Glutamate + NAD+ + H2O <=> 2-Oxoglutarate + Ammonia + NADH + H+ (R00243, EC 1.4.1.2). Catalysed by glutamate dehydrogenase: CEQ32_03205.
(4R)-4-Hydroxy-2-oxoglutarate <=> L-erythro-4-Hydroxyglutamate. L-erythro-4-Hydroxyglutamate + 2-Oxoglutarate <=> (4R)-4-Hydroxy-2-oxoglutarate + L-Glutamate (R05052, EC 2.6.1.1). Catalysed by aspartate aminotransferase: CEQ32_04880.
L-erythro-4-Hydroxyglutamate <=> L-1-Pyrroline-3-hydroxy-5-carboxylate. L-1-Pyrroline-3-hydroxy-5-carboxylate + NAD+ + 2 H2O <=> L-erythro-4-Hydroxyglutamate + NADH + H+ (R04444, EC 1.2.1.88). Catalysed by RHH-type transcriptional regulator, proline utilization regulon repressor / proline dehydrogenase / delta 1-pyrroline-5-carboxylate dehydrogenase: CEQ32_20560.
L-erythro-4-Hydroxyglutamate <=> L-1-Pyrroline-3-hydroxy-5-carboxylate. L-1-Pyrroline-3-hydroxy-5-carboxylate + NADP+ + 2 H2O <=> L-erythro-4-Hydroxyglutamate + NADPH + H+ (R04445, EC 1.2.1.88). Catalysed by RHH-type transcriptional regulator, proline utilization regulon repressor / proline dehydrogenase / delta 1-pyrroline-5-carboxylate dehydrogenase: CEQ32_20560.
L-erythro-4-Hydroxyglutamate <=> L-4-Hydroxyglutamate semialdehyde. L-erythro-4-Hydroxyglutamate + NADH + H+ <=> L-4-Hydroxyglutamate semialdehyde + NAD+ + H2O (R05051, EC 1.2.1.88). Catalysed by RHH-type transcriptional regulator, proline utilization regulon repressor / proline dehydrogenase / delta 1-pyrroline-5-carboxylate dehydrogenase: CEQ32_20560.
L-Serine + Glyoxylate <=> Glycine + Hydroxypyruvate. L-Serine + Pyruvate <=> Hydroxypyruvate + L-Alanine (R00585, EC 2.6.1.51). Catalysed by alanine-glyoxylate transaminase / serine-glyoxylate transaminase / serine-pyruvate transaminase: CEQ32_18240.
Glycine <=> L-2-Amino-3-oxobutanoic acid. Acetyl-CoA + Glycine <=> CoA + L-2-Amino-3-oxobutanoic acid (R00371, EC 2.3.1.29). Catalysed by glycine C-acetyltransferase: CEQ32_16005.
Glycine <=> L-Threonine. L-Threonine <=> Glycine + Acetaldehyde (R00751, EC 4.1.2.48). Catalysed by threonine aldolase: CEQ32_22405.
L-Threonine <=> L-2-Amino-3-oxobutanoic acid. L-Threonine + NAD+ <=> L-2-Amino-3-oxobutanoic acid + NADH + H+ (R01465, EC 1.1.1.103). Catalysed by threonine 3-dehydrogenase: CEQ32_16010.
Ammonia <=> Hydroxylamine. Ammonia + NAD+ + H2O <=> Hydroxylamine + NADH + H+ (R00143, EC 1.7.99.1). Catalysed by hydroxylamine reductase: CEQ32_09140.
Acetate <=> Acetyl adenylate. ATP + Acetate <=> Diphosphate + Acetyl adenylate (R00316, EC 6.2.1.1). Catalysed by acetyl-CoA synthetase: acs.
Acetyl adenylate <=> Acetyl-CoA. Acetyl adenylate + CoA <=> AMP + Acetyl-CoA (R00236, EC 6.2.1.1). Catalysed by acetyl-CoA synthetase: acs.
Acetaldehyde <=> Acetate. Acetaldehyde + NADP+ + H2O <=> Acetate + NADPH + H+ (R00711, EC 1.2.1.-). Catalysed by aldehyde dehydrogenase: CEQ32_17700.
Acetyl phosphate <=> Acetate. Acetyl phosphate + H2O <=> Acetate + Orthophosphate (R00317, EC 3.6.1.7). Catalysed by acylphosphatase: CEQ32_03645.
Pyruvate <=> Acetyl-CoA. Pyruvate + CoA + NAD+ <=> Acetyl-CoA + CO2 + NADH + H+ (R00209, EC 1.2.1.104). Catalysed by pyruvate dehydrogenase E1 component: aceE (CEQ32_13980); dihydrolipoyl dehydrogenase: lpdA; pyruvate dehydrogenase E2 component (dihydrolipoyllysine-residue acetyltransferase): aceF (CEQ32_13975).
Pyruvate <=> Acetyl-CoA. Acetyl-CoA + Formate <=> CoA + Pyruvate (R00212, EC 2.3.1.54). Catalysed by formate C-acetyltransferase: pflB (CEQ32_01910).
Pyruvate <=> (R)-Lactate. (R)-Lactate + Acceptor <=> Pyruvate + Reduced acceptor (R00297, EC 1.1.99.6). Catalysed by D-lactate dehydrogenase: CEQ32_08555.
Pyruvate <=> (R)-Lactate. (R)-Lactate + NAD+ <=> Pyruvate + NADH + H+ (R00704, EC 1.1.1.28). Catalysed by D-lactate dehydrogenase: CEQ32_11625.
Pyruvate <=> L-Cysteine. L-Cysteine + H2O <=> Hydrogen sulfide + Pyruvate + Ammonia (R00782, EC 4.4.1.13). Catalysed by cysteine-S-conjugate beta-lyase: CEQ32_03315.
L-Cystine <=> Thiocysteine. L-Cystine + H2O <=> Pyruvate + Ammonia + Thiocysteine (R02408, EC 4.4.1.13). Catalysed by cysteine-S-conjugate beta-lyase: CEQ32_03315.
L-Cysteate <=> 3-Sulfopyruvate. L-Cysteate + 2-Oxoglutarate <=> 3-Sulfopyruvate + L-Glutamate (R02433, EC 2.6.1.1). Catalysed by aspartate aminotransferase: CEQ32_04880.
D-Alanine <=> D-Alanyl-D-alanine. ATP + 2 D-Alanine <=> ADP + Orthophosphate + D-Alanyl-D-alanine (R01150, EC 6.3.2.4). Catalysed by D-alanine-D-alanine ligase: CEQ32_06110.
Pyruvate <=> Mercaptopyruvate. Mercaptopyruvate + Thioredoxin <=> Hydrogen sulfide + Pyruvate + Thioredoxin disulfide (R03105, EC 2.8.1.2). Catalysed by thiosulfate/3-mercaptopyruvate sulfurtransferase: CEQ32_09620.
3-Sulfinylpyruvate <=> 3-Sulfino-L-alanine. 3-Sulfino-L-alanine + 2-Oxoglutarate <=> 3-Sulfinylpyruvate + L-Glutamate (R02619, EC 2.6.1.1). Catalysed by aspartate aminotransferase: CEQ32_04880.
L-Cysteine + [Enzyme]-cysteine <=> [Enzyme]-S-sulfanylcysteine. [Enzyme]-cysteine + L-Cysteine <=> [Enzyme]-S-sulfanylcysteine + L-Alanine (R07460, EC 2.8.1.7). Catalysed by cysteine desulfurase: CEQ32_03700.
Mercaptopyruvate <=> L-Cysteine. L-Cysteine + 2-Oxoglutarate <=> Mercaptopyruvate + Glutamate (R00896, EC 2.6.1.1). Catalysed by aspartate aminotransferase: CEQ32_04880.
Methylglyoxal <=> Hydroxyacetone. Methylglyoxal + NADPH + H+ <=> Hydroxyacetone + NADP+ (R02528, EC 1.1.1.-). Catalysed by NADP-dependent alcohol dehydrogenase: CEQ32_17760.
Phosphoenolpyruvate <=> Pyruvate. Nucleoside triphosphate + Pyruvate <=> NDP + Phosphoenolpyruvate (R02320, EC 2.7.1.40). Catalysed by pyruvate kinase: pyk.
Oxaloacetate <=> L-Aspartate. L-Aspartate + H2O + Oxygen <=> Oxaloacetate + Ammonia + Hydrogen peroxide (R00357, EC 1.4.3.16). Catalysed by L-aspartate oxidase: CEQ32_09260.
Oxaloacetate <=> Pyruvate. Oxaloacetate + 2 Sodium cation <=> Pyruvate + CO2 + 2 Sodium cation (R12212, EC 7.2.4.2). Catalysed by oxaloacetate decarboxylase (Na+ extruding) subunit alpha: oadA (CEQ32_02235); oxaloacetate decarboxylase (Na+ extruding) subunit gamma: CEQ32_02230; carboxybiotin decarboxylase: CEQ32_02240.
Glyoxylate <=> Glycolate. Glycolate + NAD+ <=> Glyoxylate + NADH + H+ (R00717, EC 1.1.1.29). Catalysed by glycerate dehydrogenase: CEQ32_21140.
2-Oxoglutarate <=> Succinyl-CoA. 2-Oxoglutarate + CoA + NAD+ <=> Succinyl-CoA + CO2 + NADH + H+ (R08549, EC 1.2.1.105). Catalysed by 2-oxoglutarate dehydrogenase E1 component: CEQ32_06620; dihydrolipoyl dehydrogenase: lpdA; 2-oxoglutarate dehydrogenase E2 component (dihydrolipoamide succinyltransferase): CEQ32_06615.
D-Glutamate <=> D-Glutamine. D-Glutamine + H2O <=> D-Glutamate + Ammonia (R01579, EC 3.5.1.2). Catalysed by glutaminase: CEQ32_22285.
2-Methylprop-2-enoyl-CoA <=> (S)-3-Hydroxyisobutyryl-CoA. 2-Methylprop-2-enoyl-CoA + H2O <=> (S)-3-Hydroxyisobutyryl-CoA (R04224, EC 4.2.1.17). Catalysed by 3-hydroxyacyl-CoA dehydrogenase / enoyl-CoA hydratase / 3-hydroxybutyryl-CoA epimerase: fadJ; 3-hydroxyacyl-CoA dehydrogenase / enoyl-CoA hydratase / 3-hydroxybutyryl-CoA epimerase / enoyl-CoA isomerase: fadB.
(S)-3-Hydroxyisobutyrate <=> (S)-Methylmalonate semialdehyde. (S)-3-Hydroxyisobutyrate + NAD+ <=> (S)-Methylmalonate semialdehyde + NADH + H+ (R05066, EC 1.1.1.31). Catalysed by 3-hydroxyisobutyrate dehydrogenase: mmsB (CEQ32_07795).
(S)-Methylmalonate semialdehyde <=> Propanoyl-CoA. (S)-Methylmalonate semialdehyde + CoA + NAD+ <=> Propanoyl-CoA + CO2 + NADH + H+ (R00935, EC 1.2.1.27). Catalysed by malonate-semialdehyde dehydrogenase (acetylating) / methylmalonate-semialdehyde dehydrogenase: mmsA.
(S)-Methylmalonate semialdehyde <=> L-3-Aminoisobutanoate. L-Alanine + (S)-Methylmalonate semialdehyde <=> Pyruvate + L-3-Aminoisobutanoate (R04187, EC 2.6.1.18). Catalysed by beta-alanine--pyruvate transaminase: CEQ32_21665.
(S)-Methylmalonate semialdehyde <=> L-3-Aminoisobutanoate. L-3-Aminoisobutanoate + 2-Oxoglutarate <=> (S)-Methylmalonate semialdehyde + L-Glutamate (R04188, EC 2.6.1.22). Catalysed by 4-aminobutyrate aminotransferase / (S)-3-amino-2-methylpropionate transaminase / 5-aminovalerate transaminase: CEQ32_09560.
2-Methylpropanoyl-CoA <=> [Dihydrolipoyllysine-residue (2-methylpropanoyl)transferase] S-(2-methylpropanoyl)dihydrolipoyllysine. 2-Methylpropanoyl-CoA + Enzyme N6-(dihydrolipoyl)lysine <=> CoA + [Dihydrolipoyllysine-residue (2-methylpropanoyl)transferase] S-(2-methylpropanoyl)dihydrolipoyllysine (R02662, EC 2.3.1.168). Catalysed by 2-oxoisovalerate dehydrogenase E2 component (dihydrolipoyl transacylase): CEQ32_04310.
(9Z,12Z,15Z)-Octadecatrienoic acid <=> Phosphatidylcholine. Phosphatidylcholine + H2O <=> 1-Acyl-sn-glycero-3-phosphocholine + (9Z,12Z,15Z)-Octadecatrienoic acid (R07859, EC 3.1.1.4). Catalysed by phospholipase A1/A2: CEQ32_20785.
(9Z,12Z,15Z)-Octadecatrienoic acid <=> Phosphatidylcholine. Phosphatidylcholine + H2O <=> 2-Acyl-sn-glycero-3-phosphocholine + (9Z,12Z,15Z)-Octadecatrienoic acid (R07860, EC 3.1.1.32). Catalysed by phospholipase A1/A2: CEQ32_20785.
Phenylpyruvate <=> 2-Hydroxyphenylacetate. Phenylpyruvate + Oxygen <=> 2-Hydroxyphenylacetate + CO2 (R01372, EC 1.13.11.27). Catalysed by 4-hydroxyphenylpyruvate dioxygenase: hppD.
2-Phenylacetamide <=> Phenylacetic acid. 2-Phenylacetamide + H2O <=> Phenylacetic acid + Ammonia (R02540, EC 3.5.1.4). Catalysed by amidase: CEQ32_12015.
L-Phenylalanine <=> 2-Phenylacetamide. L-Phenylalanine + Oxygen <=> 2-Phenylacetamide + CO2 (R00698, EC 1.11.1.21). Catalysed by catalase-peroxidase: katG (CEQ32_12780), katG (CEQ32_17960).
L-Phenylalanine <=> L-Tyrosine. Tetrahydrobiopterin + L-Phenylalanine + Oxygen <=> Dihydrobiopterin + L-Tyrosine + H2O (R01795, EC 1.14.16.1). Catalysed by phenylalanine-4-hydroxylase: CEQ32_07870.
4-Coumaryl alcohol <=> p-Hydroxyphenyl lignin (R04007, EC 1.11.1.21). Catalysed by catalase-peroxidase: katG.
Coniferyl alcohol <=> Guaiacyl lignin (R02596, EC 1.11.1.21). Catalysed by catalase-peroxidase: katG.
Sinapyl alcohol <=> Syringyl lignin (R03919, EC 1.11.1.21). Catalysed by catalase-peroxidase: katG.
Itaconate <=> Itaconyl-CoA. ATP + Itaconate + CoA <=> ADP + Orthophosphate + Itaconyl-CoA (R02404, EC 6.2.1.5). Catalysed by succinyl-CoA synthetase alpha subunit: CEQ32_06605; succinyl-CoA synthetase beta subunit: CEQ32_06610.
D-Ribulose 5-phosphate <=> D-Ribulose. ATP + D-Ribulose <=> ADP + D-Ribulose 5-phosphate (R01526, EC 2.7.1.16). Catalysed by L-ribulokinase: CEQ32_04680.
GTP <=> GMP. GTP + H2O <=> GMP + Diphosphate (R00426, EC 3.6.1.9). Catalysed by nucleoside triphosphate diphosphatase: CEQ32_21860.
GTP <=> Guanosine 3'-diphosphate 5'-triphosphate. ATP + GTP <=> AMP + Guanosine 3'-diphosphate 5'-triphosphate (R00429, EC 2.7.6.5). Catalysed by GTP pyrophosphokinase: CEQ32_21840; GTP diphosphokinase / guanosine-3',5'-bis(diphosphate) 3'-diphosphatase: CEQ32_14235.
Guanosine 3'-diphosphate 5'-triphosphate <=> Guanosine 3',5'-bis(diphosphate). Guanosine 3'-diphosphate 5'-triphosphate + H2O <=> Guanosine 3',5'-bis(diphosphate) + Orthophosphate (R03409, EC 3.6.1.11, 3.6.1.40). Catalysed by exopolyphosphatase / guanosine-5'-triphosphate,3'-diphosphate pyrophosphatase: ppx (CEQ32_03290), CEQ32_14060.
Guanosine 3',5'-bis(diphosphate) <=> GDP. Guanosine 3',5'-bis(diphosphate) + H2O <=> GDP + Diphosphate (R00336, EC 3.1.7.2). Catalysed by GTP diphosphokinase / guanosine-3',5'-bis(diphosphate) 3'-diphosphatase: CEQ32_14235.
GDP <=> GTP. GTP + Pyruvate <=> GDP + Phosphoenolpyruvate (R00430, EC 2.7.1.40). Catalysed by pyruvate kinase: pyk.
GTP <=> 3',5'-Cyclic GMP. GTP <=> 3',5'-Cyclic GMP + Diphosphate (R00434, EC 4.6.1.1). Catalysed by adenylate cyclase: CEQ32_09320; adenylate cyclase, class 1: CEQ32_18435; adenylate cyclase, class 2: cyaB (CEQ32_20540).
GMP <=> Guanosine. ATP + Guanosine <=> ADP + GMP (R01228, EC 2.7.1.73). Catalysed by inosine kinase: CEQ32_06185.
Guanine <=> GMP. GMP + Diphosphate <=> Guanine + 5-Phospho-alpha-D-ribose 1-diphosphate (R01229, EC 2.4.2.8). Catalysed by hypoxanthine phosphoribosyltransferase: hpt (CEQ32_20445).
Xanthine <=> Xanthosine 5'-phosphate. Xanthosine 5'-phosphate + Diphosphate <=> Xanthine + 5-Phospho-alpha-D-ribose 1-diphosphate (R02142, EC 2.4.2.8). Catalysed by hypoxanthine phosphoribosyltransferase: hpt.
Xanthosine 5'-phosphate <=> Xanthosine. Xanthosine 5'-phosphate + H2O <=> Xanthosine + Orthophosphate (R02719, EC 3.1.3.5). Catalysed by 5'-nucleotidase: CEQ32_22485; 5'-nucleotidase: CEQ32_02630; 5'/3'-nucleotidase: CEQ32_21895; 5'-nucleotidase / UDP-sugar diphosphatase: ushA.
Xanthosine <=> Xanthine. Xanthosine + Orthophosphate <=> Xanthine + alpha-D-Ribose 1-phosphate (R02297, EC 2.4.2.1). Catalysed by purine-nucleoside phosphorylase: deoD; purine/pyrimidine-nucleoside phosphorylase: CEQ32_17770.
dGTP <=> dGMP. dGTP + H2O <=> dGMP + Diphosphate (R01855, EC 3.6.1.-). Catalysed by XTP/dITP diphosphohydrolase: rdgB (CEQ32_22310).
dGTP <=> Deoxyguanosine. dGTP + H2O <=> Deoxyguanosine + Triphosphate (R01856, EC 3.1.5.1). Catalysed by dGTPase: CEQ32_05240.
Deoxyguanosine <=> dGMP. dGMP + H2O <=> Deoxyguanosine + Orthophosphate (R01968, EC 3.1.3.5, 3.1.3.89). Catalysed by 5'-nucleotidase: CEQ32_22485; 5'-nucleotidase: CEQ32_02630; 5'/3'-nucleotidase: CEQ32_21895; 5'-deoxynucleotidase: CEQ32_05235; 5'-nucleotidase / UDP-sugar diphosphatase: ushA.
Deoxyguanosine <=> Guanine. Deoxyguanosine + Orthophosphate <=> Guanine + 2-Deoxy-D-ribose 1-phosphate (R01969, EC 2.4.2.1). Catalysed by purine-nucleoside phosphorylase: deoD.
GTP <=> dGTP. GTP + Formate <=> dGTP + CO2 + H2O (R11633, EC 1.1.98.6). Catalysed by ribonucleoside-triphosphate reductase (formate): CEQ32_02320.
Dihydrofolate <=> Folate. Dihydrofolate + NAD+ <=> Folate + NADH + H+ (R02235, EC 1.5.1.3). Catalysed by dihydrofolate reductase: CEQ32_21070.
Folate <=> Tetrahydrofolate. Tetrahydrofolate + 2 NAD+ <=> Folate + 2 NADH + 2 H+ (R00937, EC 1.5.1.3). Catalysed by dihydrofolate reductase: CEQ32_21070.
Tetrahydrofolate <=> 10-Formyltetrahydrofolate. 10-Formyltetrahydrofolate + H2O <=> Formate + Tetrahydrofolate (R00944, EC 3.5.1.10). Catalysed by formyltetrahydrofolate deformylase: purU (CEQ32_08065).
Folinic acid <=> 5,10-Methenyltetrahydrofolate. ATP + Folinic acid + H+ <=> ADP + Orthophosphate + 5,10-Methenyltetrahydrofolate (R02301, EC 6.3.3.2). Catalysed by 5-formyltetrahydrofolate cyclo-ligase: CEQ32_12555.
Tetrahydrofolate <=> 10-Formyltetrahydrofolate. L-Methionyl-tRNA + 10-Formyltetrahydrofolate <=> Tetrahydrofolate + N-Formylmethionyl-tRNA (R03940, EC 2.1.2.9). Catalysed by methionyl-tRNA formyltransferase: CEQ32_16380.
Tetrahydrofolate <=> 5,10-Methenyltetrahydrofolate. 5'-Phosphoribosylglycinamide + 5,10-Methenyltetrahydrofolate + H2O <=> 5'-Phosphoribosyl-N-formylglycinamide + Tetrahydrofolate (R04326, EC 2.1.2.2). Catalysed by phosphoribosylglycinamide formyltransferase 1: CEQ32_02635.
Folate <=> Tetrahydrofolate. Tetrahydrofolate + 2 NADP+ <=> Folate + 2 NADPH + 2 H+ (R00940, EC 1.5.1.3). Catalysed by dihydrofolate reductase: CEQ32_21070.
Dihydrofolate <=> Folate. Dihydrofolate + NADP+ <=> Folate + NADPH + H+ (R02236, EC 1.5.1.3). Catalysed by dihydrofolate reductase: CEQ32_21070.
L-Methionine <=> Methanethiol. O-Acetyl-L-homoserine + Methanethiol <=> L-Methionine + Acetate (R00651, EC 2.5.1.49). Catalysed by O-acetylhomoserine (thiol)-lyase: CEQ32_11100.
Hydrogen sulfide <=> Thiosulfate. Thiosulfate + Menaquinol <=> Sulfite + Hydrogen sulfide + Menaquinone (R10149, EC 1.8.5.5). Catalysed by thiosulfate reductase / polysulfide reductase chain A: CEQ32_19375.
Thiosulfate <=> Sulfite. Thiosulfate + Cyanide ion <=> Sulfite + Thiocyanate (R01931, EC 2.8.1.1). Catalysed by thiosulfate/3-mercaptopyruvate sulfurtransferase: CEQ32_09620; thiosulfate sulfurtransferase: CEQ32_16015; thiosulfate sulfurtransferase: CEQ32_01310, CEQ32_18025.
P1,P4-Bis(5'-adenosyl)tetraphosphate <=> ADP. P1,P4-Bis(5'-adenosyl)tetraphosphate + H2O <=> 2 ADP (R00125, EC 3.6.1.41). Catalysed by bis(5'-nucleosyl)-tetraphosphatase (symmetrical): CEQ32_21085.
AMP <=> Adenine. AMP + H2O <=> Adenine + D-Ribose 5-phosphate (R00182, EC 3.2.2.4). Catalysed by pyrimidine/purine-5'-nucleotide nucleosidase: CEQ32_08415.
Adenosine <=> Adenine. Adenosine + Orthophosphate <=> Adenine + alpha-D-Ribose 1-phosphate (R01561, EC 2.4.2.1). Catalysed by purine-nucleoside phosphorylase: deoD; purine-nucleoside/S-methyl-5'-thioadenosine phosphorylase / adenosine deaminase: pgeF; purine/pyrimidine-nucleoside phosphorylase: CEQ32_17770.
AMP <=> Adenine. AMP + Diphosphate <=> Adenine + 5-Phospho-alpha-D-ribose 1-diphosphate (R00190, EC 2.4.2.7). Catalysed by adenine phosphoribosyltransferase: CEQ32_06225.
ATP <=> AMP. ATP + H2O <=> AMP + Diphosphate (R00087, EC 3.6.1.9). Catalysed by nucleoside triphosphate diphosphatase: CEQ32_21860.
ATP <=> 3',5'-Cyclic AMP. ATP <=> 3',5'-Cyclic AMP + Diphosphate (R00089, EC 4.6.1.1). Catalysed by adenylate cyclase: CEQ32_09320; adenylate cyclase, class 1: CEQ32_18435; adenylate cyclase, class 2: cyaB.
3',5'-Cyclic AMP <=> AMP. 3',5'-Cyclic AMP + H2O <=> AMP (R00191, EC 3.1.4.53). Catalysed by 3',5'-cyclic-AMP phosphodiesterase: CEQ32_20070.
dATP <=> dADP. dATP + Pyruvate <=> dADP + Phosphoenolpyruvate (R01138, EC 2.7.1.40). Catalysed by pyruvate kinase: pyk.
dADP <=> dAMP. ATP + dAMP <=> ADP + dADP (R01547, EC 2.7.4.3). Catalysed by adenylate kinase: CEQ32_06195.
dAMP <=> Deoxyadenosine. dAMP + H2O <=> Deoxyadenosine + Orthophosphate (R02088, EC 3.1.3.5, 3.1.3.89). Catalysed by 5'-nucleotidase: CEQ32_22485; 5'-nucleotidase: CEQ32_02630; 5'/3'-nucleotidase: CEQ32_21895; 5'-deoxynucleotidase: CEQ32_05235; 5'-nucleotidase / UDP-sugar diphosphatase: ushA.
Deoxyadenosine <=> Deoxyinosine. Deoxyadenosine + H2O <=> Deoxyinosine + Ammonia (R02556, EC 3.5.4.4). Catalysed by adenosine deaminase: CEQ32_16070.
Deoxyadenosine <=> Adenine. Deoxyadenosine + Orthophosphate <=> Adenine + 2-Deoxy-D-ribose 1-phosphate (R02557, EC 2.4.2.1). Catalysed by purine-nucleoside phosphorylase: deoD.
ATP <=> dATP. ATP + Formate <=> dATP + CO2 + H2O (R11634, EC 1.1.98.6). Catalysed by ribonucleoside-triphosphate reductase (formate): CEQ32_02320.
L-Methionine <=> Methanethiol. L-Methionine + H2O <=> Methanethiol + Ammonia + 2-Oxobutanoate (R00654, EC 4.4.1.11). Catalysed by methionine-gamma-lyase: megL (CEQ32_07180).
L-Methionine <=> L-Methionine S-oxide. L-Methionine + Thioredoxin disulfide + H2O <=> L-Methionine S-oxide + Thioredoxin (R02025, EC 1.8.4.14). Catalysed by L-methionine (R)-S-oxide reductase: CEQ32_03160.
Cob(I)yrinate a,c diamide <=> Adenosyl cobyrinate a,c diamide. Cob(I)yrinate a,c diamide + ATP <=> Adenosyl cobyrinate a,c diamide + Triphosphate (R05220, EC 2.5.1.17). Catalysed by cob(I)alamin adenosyltransferase: cobO.
1-(5'-Phosphoribosyl)-5-amino-4-imidazolecarboxamide <=> 5-Amino-4-imidazolecarboxyamide. 1-(5'-Phosphoribosyl)-5-amino-4-imidazolecarboxamide + Diphosphate <=> 5-Amino-4-imidazolecarboxyamide + 5-Phospho-alpha-D-ribose 1-diphosphate (R04378, EC 2.4.2.7). Catalysed by adenine phosphoribosyltransferase: CEQ32_06225.
IMP <=> Inosine. ATP + Inosine <=> ADP + IMP (R01131, EC 2.7.1.73). Catalysed by inosine kinase: CEQ32_06185.
Hypoxanthine <=> Deoxyinosine. Deoxyinosine + Orthophosphate <=> Hypoxanthine + 2-Deoxy-D-ribose 1-phosphate (R02748, EC 2.4.2.1). Catalysed by purine-nucleoside phosphorylase: deoD.
IMP <=> Hypoxanthine. IMP + Diphosphate <=> Hypoxanthine + 5-Phospho-alpha-D-ribose 1-diphosphate (R01132, EC 2.4.2.8). Catalysed by hypoxanthine phosphoribosyltransferase: hpt.
Dimethylallyl diphosphate <=> tRNA containing 6-isopentenyladenosine. Dimethylallyl diphosphate + tRNA adenine <=> Diphosphate + tRNA containing 6-isopentenyladenosine (R01122, EC 2.5.1.75). Catalysed by tRNA dimethylallyltransferase: CEQ32_13095.
3-Methyl-2-oxobutanoic acid <=> L-Valine. L-Valine + Pyruvate <=> 3-Methyl-2-oxobutanoic acid + L-Alanine (R01215, EC 2.6.1.66). Catalysed by alanine-synthesizing transaminase: CEQ32_05230.
3-Methyl-2-oxobutanoic acid <=> L-Valine. L-Valine + H2O + NAD+ <=> 3-Methyl-2-oxobutanoic acid + Ammonia + NADH + H+ (R01434, EC 1.4.1.9). Catalysed by leucine dehydrogenase: CEQ32_02985.
3-Methyl-2-oxobutanoic acid <=> [Dihydrolipoyllysine-residue (2-methylpropanoyl)transferase] S-(2-methylpropanoyl)dihydrolipoyllysine. 3-Methyl-2-oxobutanoic acid + Enzyme N6-(lipoyl)lysine <=> [Dihydrolipoyllysine-residue (2-methylpropanoyl)transferase] S-(2-methylpropanoyl)dihydrolipoyllysine + CO2 (R01701, EC 1.2.4.4). Catalysed by 2-oxoisovalerate dehydrogenase E1 component subunit alpha: CEQ32_04300; 2-oxoisovalerate dehydrogenase E1 component subunit beta: CEQ32_04305.
2-Oxobutanoate <=> Propanoyl-CoA. 2-Oxobutanoate + CoA <=> Propanoyl-CoA + Formate (R06987, EC 2.3.1.54). Catalysed by formate C-acetyltransferase: pflB.
2-Oxobutanoate <=> 2-(alpha-Hydroxypropyl)thiamine diphosphate. 2-Oxobutanoate + Thiamin diphosphate <=> 2-(alpha-Hydroxypropyl)thiamine diphosphate + CO2 (R10996, EC 1.2.4.4). Catalysed by 2-oxoisovalerate dehydrogenase E1 component subunit alpha: CEQ32_04300; 2-oxoisovalerate dehydrogenase E1 component subunit beta: CEQ32_04305.
